Cardiolipin Biosynthesis CL(18:1(9Z)/20:3(5Z,8Z,11Z)/20:4(5Z,8Z,11Z,14Z)/20:4(8Z,11Z,14Z,17Z)) (SMP0085007, PW086025)

Organism: Caenorhabditis elegans
Category: Metabolic

Steps:
1. NADH + Dihydroxyacetone phosphate + Hydrogen Ion => NAD + Glycerol 3-phosphate; catalysed by Glycerol-3-phosphate dehydrogenase [NAD(+)], cytoplasmic (gpdh-2)
2. Oleoyl-CoA + Glycerol 3-phosphate => Coenzyme A + LPA(18:1(9Z)/0:0); catalysed by Probable glycerol-3-phosphate acyltransferase, mitochondrial (acl-6)
3. LPA(18:1(9Z)/0:0) + Meadoyl-CoA => Coenzyme A + PA(18:1(9Z)/20:3(5Z,8Z,11Z)); catalysed by Putative 1-acyl-sn-glycerol-3-phosphate acyltransferase acl-1 (acl-1)
4. Transport: PA(18:1(9Z)/20:3(5Z,8Z,11Z)) [Mitochondrial Outer Membrane] => PA(18:1(9Z)/20:3(5Z,8Z,11Z)) [Mitochondrial Inner Membrane]
5. PA(18:1(9Z)/20:3(5Z,8Z,11Z)) + Cytidine triphosphate => CDP-DG(18:1(9Z)/20:3(5Z,8Z,11Z)) + Pyrophosphate; catalysed by Phosphatidate cytidylyltransferase (cdgs-1); EC 2.7.7.41
6. CDP-DG(18:1(9Z)/20:3(5Z,8Z,11Z)) + Glycerol 3-phosphate => Cytidine monophosphate + PGP(18:1(9Z)/20:3(5Z,8Z,11Z)); catalysed by CDP-diacylglycerol--glycerol-3-phosphate 3-phosphatidyltransferase (pgs-1); EC 2.7.8.5
7. Water + PGP(18:1(9Z)/20:3(5Z,8Z,11Z)) => PG(18:1(9Z)/20:3(5Z,8Z,11Z)) + Phosphate; catalysed by Uncharacterized protein (F13D11.3)
8. PG(18:1(9Z)/20:3(5Z,8Z,11Z)) + CDP-DG(20:4(5Z,8Z,11Z,14Z)/20:4(8Z,11Z,14Z,17Z)) => Cytidine monophosphate + CL(18:1(9Z)/20:3(5Z,8Z,11Z)/20:4(5Z,8Z,11Z,14Z)/20:4(8Z,11Z,14Z,17Z)); catalysed by Probable cardiolipin synthase (CMP-forming) (crls-1)

Linked pathways:
Glycolysis via Dihydroxyacetone phosphate

Proteins:
Probable glycerol-3-phosphate dehydrogenase 2 (gpdh-2, P34517); Probable cardiolipin synthase (CMP-forming) (crls-1, O01916); Uncharacterized protein (F13D11.3, Q19388); CDP-diacylglycerol--glycerol-3-phosphate 3-phosphatidyltransferase (pgs-1, Q9BL79); Phosphatidate cytidylyltransferase (cdgs-1, P53439); Putative 1-acyl-sn-glycerol-3-phosphate acyltransferase acl-1 (acl-1, Q93841); Probable glycerol-3-phosphate acyltransferase, mitochondrial (acl-6, Q22949)

Metabolites:
CDP-DG(18:1(9Z)/20:3(5Z,8Z,11Z)); CDP-DG(20:4(5Z,8Z,11Z,14Z)/20:4(8Z,11Z,14Z,17Z)); CL(18:1(9Z)/20:3(5Z,8Z,11Z)/20:4(5Z,8Z,11Z,14Z)/20:4(8Z,11Z,14Z,17Z)); Coenzyme A; Cytidine monophosphate; Cytidine triphosphate; Dihydroxyacetone phosphate; Glycerol 3-phosphate; Hydrogen Ion; LPA(18:1(9Z)/0:0); Meadoyl-CoA; NAD; NADH; Oleoyl-CoA; PA(18:1(9Z)/20:3(5Z,8Z,11Z)); PG(18:1(9Z)/20:3(5Z,8Z,11Z)); PGP(18:1(9Z)/20:3(5Z,8Z,11Z)); Phosphate; Pyrophosphate; Water

Description:
Cardiolipin (CL) is an important component of the inner mitochondrial membrane where it constitutes about 20% of the total lipid composition. It is essential for the optimal function of numerous enzymes that are involved in mitochondrial energy metabolism (Wikipedia). Cardiolipin biosynthesis occurs mainly in the mitochondria, but there also exists an alternative synthesis route for CDP-diacylglycerol that takes place in the endoplasmic reticulum. This second route may supplement this pathway. All membrane-localized enzymes are coloured dark green in the image. First, dihydroxyacetone phosphate (or glycerone phosphate) from glycolysis is used by the cytosolic enzyme glycerol-3-phosphate dehydrogenase [NAD(+)] to synthesize sn-glycerol 3-phosphate. Second, the mitochondrial outer membrane enzyme glycerol-3-phosphate acyltransferase esterifies an acyl-group to the sn-1 position of sn-glycerol 3-phosphate to form 1-acyl-sn-glycerol 3-phosphate (lysophosphatidic acid or LPA). Third, the enzyme 1-acyl-sn-glycerol-3-phosphate acyltransferase converts LPA into phosphatidic acid (PA or 1,2-diacyl-sn-glycerol 3-phosphate) by esterifying an acyl-group to the sn-2 position of the glycerol backbone. PA is then transferred to the inner mitochondrial membrane to continue cardiolipin synthesis. Fourth, magnesium-dependent phosphatidate cytidylyltransferase catalyzes the conversion of PA into CDP-diacylglycerol. Fifth, CDP-diacylglycerol--glycerol-3-phosphate 3-phosphatidyltransferase synthesizes phosphatidylglycerophosphate (PGP). Sixth, phosphatidylglycerophosphatase and protein-tyrosine phosphatase dephosphorylates PGP to form phosphatidylglycerol (PG). Last, cardiolipin synthase catalyzes the synthesis of cardiolipin by transferring a phosphatidyl group from a second CDP-diacylglycerol to PG.

References:
PMID 22409430, PMID 28978773, PMID 26121959